Streptococcus_pyogenes_MGAS6180_SEED_model (yw595/SEED), a genome-scale metabolic model of Streptococcus pyogenes MGAS6180: subsystems with one or two reactions
The model file names no subsystems; reactions are grouped by the subsystem or pathway that their identifiers have in BiGG, VMH, KEGG or MetaCyc, so a group may be only a fragment of its pathway.

Inositol catabolism
1. myo-Inositol 4-phosphate phosphahydrolase (rxn00882), EC 3.1.3.25
   H2O + Inositol 4-phosphate -> Phosphate + H+ + L-Inositol  (cytosol)
   Genes: peg.1314
2. 1D-myo-Inositol 3-phosphate phosphahydrolase (rxn00883), EC 3.1.3.25
   H2O + Inositol 3-phosphate -> Phosphate + H+ + L-Inositol  (cytosol)
   Genes: peg.1314

Teichoic and lipoteichoic acids biosynthesis
1. Undecaprenyl-diphosphate phosphohydrolase (rxn03901), EC 3.6.1.27
   H2O + Bactoprenyl diphosphate -> Phosphate + H+ + Undecaprenylphosphate  (cytosol)
   Genes: peg.376

Pyruvate Alanine Serine Interconversions
1. L-serine ammonia-lyase (rxn00165), EC 4.3.1.15
   L-Serine -> NH3 + Pyruvate  (cytosol)
   Genes: peg.891 and peg.892

Alanine biosynthesis
1. L-Valine:2-oxoglutarate aminotransferase (rxn00903), EC 2.6.1.6
   2-Oxoglutarate + L-Valine <-> L-Glutamate + 3-Methyl-2-oxobutanoate  (cytosol)
   Genes: peg.1077
2. L-Alanine racemase (rxn00283), EC 5.1.1.1
   L-Alanine <-> D-Alanine  (cytosol)
   Genes: peg.34

Acetoin, butanediol metabolism
1. (R,R)-Butane-2,3-diol:NAD+ oxidoreductase (rxn02112), EC 1.1.1.4
   NAD + BDOH <-> NADH + H+ + ACTN  (cytosol)
   Genes: peg.853
2. Acetoin:NAD+ oxidoreductase (rxn01685), EC 1.1.1.5
   NAD + ACTN <-> NADH + H+ + DTYL  (cytosol)
   Genes: peg.853

Fructose and mannose metabolism
1. D-Fructose 1-phosphate D-glyceraldehyde-3-phosphate-lyase (rxn01870), EC 4.1.2.13
   D-fructose-1-phosphate <-> Glycerone-phosphate + D-Glyceraldehyde  (cytosol)
   Genes: peg.109

Isoleucine degradation
1. L-Isoleucine:2-oxoglutarate aminotransferase (rxn01575), EC 2.6.1.42
   2-Oxoglutarate + L-Isoleucine <-> L-Glutamate + 3MOP  (cytosol)
   Genes: peg.1077
2. Propanoyl-CoA:acetyl-CoA C-acyltransferase (rxn00676), EC 2.3.1.16
   Acetyl-CoA + Propionyl-CoA <-> CoA + 2-Methylacetoacetyl-CoA  (cytosol)
   Genes: (peg.1766) or (peg.210) or (peg.658)

Methicillin resistance in Staphylococci
1. UDP-N-acetylmuramoyl-L-alanyl-D-glutamate:meso-2,6- (rxn02011), EC 6.3.2.13
   ATP + meso-2,6-Diaminopimelate + UDP-N-acetylmuramoyl-L-alanyl-D-glutamate -> ADP + Phosphate + H+ + UDP-N-acetylmuramoyl-L-alanyl-D-gamma-glutamyl-meso-2-6-diaminopimelate  (cytosol)
   Genes: peg.457

Riboflavin, FMN and FAD metabolism
1. ATP:riboflavin 5'-phosphotransferase (rxn00392), EC 2.7.1.26
   ATP + Riboflavin <-> ADP + FMN  (cytosol)
   Genes: peg.1317
2. ATP:FMN adenylyltransferase (rxn00122), EC 2.7.7.2
   ATP + FMN -> PPi + FAD  (cytosol)
   Genes: peg.1317

D-ribose utilization
1. D-Ribose-5-phosphate ketol-isomerase (rxn00777), EC 5.3.1.6
   ribose-5-phosphate <-> D-Ribulose5-phosphate  (cytosol)
   Genes: peg.1059

Carotenoids
1. Dimethylallyl-diphosphate:isopentenyl-diphosphate (rxn01213), EC 2.5.1.10
   Isopentenyldiphosphate + DMAPP -> PPi + Geranyldiphosphate  (cytosol)
   Genes: peg.1551
2. Geranyl-diphosphate:isopentenyl-diphosphate geranyltrans-transferase (rxn01466), EC 2.5.1.10
   Isopentenyldiphosphate + Geranyldiphosphate -> PPi + Farnesyldiphosphate  (cytosol)
   Genes: peg.1551

Fermentations: Lactate
1. (R)-Lactate:NAD+ oxidoreductase (rxn00500), EC 1.1.1.28
   NAD + D-Lactate <-> NADH + Pyruvate + H+  (cytosol)
   Genes: peg.1247
2. (S)-Lactate:NAD+ oxidoreductase (rxn00499), EC 1.1.1.27
   NAD + L-Lactate <-> NADH + Pyruvate + H+  (cytosol)
   Genes: peg.1231

Lipoic acid metabolism
1. ATP:lipoate adenylyltransferase (rxn07584), EC 2.7.7.63
   ATP + H+ + Lipoate <-> PPi + Lipoyl-AMP  (cytosol)
   Genes: (peg.1121) or (peg.1284) or (peg.1290)

ATP biosynthesis
1. ATP synthase (four protons for one ATP) (rxn10042), EC 3.6.3.14, 7.1.2.2
   ADP [cytosol] + Phosphate [cytosol] + 4 H+ [extracellular] <-> H2O [cytosol] + ATP [cytosol] + 3 H+ [cytosol]
   Genes: peg.938 and peg.939 and peg.940 and peg.941 and peg.942 and peg.943 and peg.944 and peg.945

sedoheptulose bisphosphate bypass
1. ATP:Sedoheptulose 7-phosphate 1-phosphotransferase (rxn01343), EC 2.7.1.11
   ATP + Sedoheptulose7-phosphate <-> ADP + Sedoheptulose 1,7-bisphosphate  (cytosol)
   Genes: peg.1345

CMP-N-acetylneuraminate Biosynthesis
1. ATP:N-acyl-D-mannosamine 6-phosphotransferase (rxn01951), EC 2.7.1.60
   ATP + N-Acetyl-D-mannosamine <-> ADP + N-Acetylmannosamine 6-phosphate  (cytosol)
   Genes: (peg.1733) or (peg.305)

D-Tagatose and Galactitol Utilization
1. ATP:D-tagatose-6-phosphate 1-phosphotransferase (rxn02314), EC 2.7.1.144
   ATP + D-Tagatose 6-phosphate <-> ADP + D-Tagatose 1,6-biphosphate  (cytosol)
   Genes: (peg.1027) or (peg.1345) or (peg.1820) or (peg.341)

Nudix proteins (nucleoside triphosphate hydrolases)
1. dUTP nucleotidohydrolase (rxn01519), EC 3.6.1.23
   H2O + dUTP -> PPi + dUMP  (cytosol)
   Genes: peg.286

long-chain fatty acid activation
1. fatty-acid--CoA ligase (octadecanoate) (rxn09449), EC 6.2.1.3
   ATP + CoA + H+ + ocdca -> PPi + AMP + strcoa  (cytosol)
   Genes: peg.659
2. fatty-acid--CoA ligase (tetradecanoate) (rxn05736), EC 6.2.1.3
   ATP + CoA + H+ + Myristic acid -> PPi + AMP + Myristoyl-CoA  (cytosol)
   Genes: peg.659

Fructose utilization
1. ATP:D-fructose-1-phosphate 6-phosphotransferase (rxn01492), EC 2.7.1.56
   ATP + D-fructose-1-phosphate <-> ADP + D-fructose-1,6-bisphosphate  (cytosol)
   Genes: (peg.1027) or (peg.1820) or (peg.341)

Mannose Metabolism
1. D-Mannose-6-phosphate ketol-isomerase (rxn00559), EC 5.3.1.8
   D-mannose-6-phosphate <-> D-fructose-6-phosphate  (cytosol)
   Genes: peg.37

Threonine anaerobic catabolism gene cluster
1. ATP:acetate phosphotransferase (rxn00985), EC 2.7.2.1
   ATP + H+ + Propionate <-> ADP + Propionyl phosphate  (cytosol)
   Genes: (peg.1722) or (peg.185)
2. Acetyl-CoA:formate C-acetyltransferase (rxn04794), EC 2.3.1.54
   CoA + 2-Oxobutyrate <-> Formate + Propionyl-CoA  (cytosol)
   Genes: (peg.545) or (peg.69)

Synthesis and degradation of ketone bodies
1. (R)-3-Hydroxybutanoate:NAD+ oxidoreductase (rxn00992), EC 1.1.1.30
   NAD + (R)-3-Hydroxybutanoate <-> NADH + H+ + Acetoacetate  (cytosol)
   Genes: peg.1769
2. Succinyl-CoA:3-oxo-acid CoA-transferase (rxn00290), EC 2.8.3.5
   Succinyl-CoA + Acetoacetate <-> Succinate + Acetoacetyl-CoA  (cytosol)
   Genes: peg.1767 and peg.1768

Glycine, serine and threonine metabolism
1. S-aminomethyldihydrolipoylprotein:(6S)-tetrahydrofolate (rxn06600), EC 2.1.2.10
   Tetrahydrofolate + S-Aminomethyldihydrolipoylprotein -> NH3 + 5-10-Methylenetetrahydrofolate + Dihydrolipolprotein  (cytosol)
   Genes: peg.1287
2. dihydrolipoylprotein:NAD+ oxidoreductase (rxn06493), EC 1.8.1.4
   NAD + Dihydrolipolprotein <-> NADH + H+ + Lipoylprotein  (cytosol)
   Genes: peg.1287

One-carbon metabolism by tetrahydropterines
1. 5-Formiminotetrahydrofolate ammonia-lyase (cyclizing) (rxn01654), EC 4.3.1.4
   2 H+ + 5-Formiminotetrahydrofolate <-> NH3 + 5-10-Methenyltetrahydrofolate  (cytosol)
   Genes: peg.676

TCA Cycle
1. Citrate oxaloacetate-lyase ((pro-3S)-CH2COO- -->acetate) (rxn00265), EC 4.1.3.6
   Citrate <-> Acetate + Oxaloacetate  (cytosol)
   Genes: peg.1263 and peg.1264 and peg.1262

Di-Inositol-Phosphate biosynthesis
1. myo-Inositol 1-phosphate phosphahydrolase (rxn00881), EC 3.1.3.25
   H2O + Inositol 1-phosphate -> Phosphate + H+ + L-Inositol  (cytosol)
   Genes: peg.1314

Polyamine Metabolism
1. Methylthioadenosine methylthioribohydrolase (rxn01021), EC 3.2.2.9
   H2O + 5-Methylthioadenosine <-> Adenine + 5-Methylthio-D-ribose  (cytosol)
   Genes: peg.592

Methylglyoxal Metabolism
1. (R)-S-Lactoylglutathione methylglyoxal-lyase (isomerizing) (rxn01834), EC 4.4.1.5
   (R)-S-Lactoylglutathione <-> GSH + 2-Oxopropanal  (cytosol)
   Genes: peg.647
2. S-(2-Hydroxyacyl)glutathione hydrolase (rxn01274), EC 3.1.2.6
   H2O + (R)-S-Lactoylglutathione -> GSH + H+ + D-Lactate  (cytosol)
   Genes: peg.852

superoxide radicals degradation
1. Superoxide:superoxide oxidoreductase (rxn00206), EC 1.15.1.1
   2 O2- -> O2 + H2O2  (cytosol)
   Genes: peg.1520

Arginine and Ornithine Degradation
1. L-Arginine iminohydrolase (rxn00395), EC 3.5.3.6
   H2O + L-Arginine -> NH3 + Citrulline  (cytosol)
   Genes: peg.1594

Leucine Degradation and HMG-CoA Metabolism
1. L-Leucine:2-oxoglutarate aminotransferase (rxn00806), EC 2.6.1.6
   2-Oxoglutarate + L-Leucine <-> L-Glutamate + 4MOP  (cytosol)
   Genes: peg.1077

Glycerolipid and Glycerophospholipid Metabolism in Bacteria
1. ATP:(R)-glycerate 3-phosphotransferase (rxn01102), EC 2.7.1.31
   ATP + Glycerate <-> ADP + 3-Phosphoglycerate  (cytosol)
   Genes: peg.324
2. Glycerol:NAD+ oxidoreductase (rxn00763), EC 1.1.1.2
   NAD + Glycerol <-> NADH + H+ + D-Glyceraldehyde  (cytosol)
   Genes: peg.132 and peg.133

Butanol Biosynthesis
1. Acetyl-CoA:formate C-acetyltransferase (rxn00157), EC 2.3.1.54
   Acetyl-CoA + Formate <-> CoA + Pyruvate  (cytosol)
   Genes: (peg.545 and peg.551) or (peg.69) or (peg.450)

Glutathione metabolism
1. glutathione:NADP+ oxidoreductase (rxn00086), EC 1.8.1.7
   NADP + 2 GSH <-> NADPH + H+ + Oxidized glutathione  (cytosol)
   Genes: peg.992
2. membrane alanyl aminopeptidase (rxn00650), EC 3.4.11.2
   H2O + Cys-Gly <-> Glycine + L-Cysteine  (cytosol)
   Genes: (peg.1479) or (peg.48)

Arginine Biosynthesis
1. Carbamoyl-phosphate:L-ornithine carbamoyltransferase (rxn01019), EC 2.1.3.3
   Ornithine + Carbamoylphosphate -> Phosphate + 2 H+ + Citrulline  (cytosol)
   Genes: peg.1592

enterobacterial common antigen biosynthesis
1. UDP-N-acetylglucosamine:undecaprenylphosphate N-acetylglucosamine -1-phosphate transferase (rxn08040), EC 2.7.8.33
   UDP-N-acetylglucosamine + Undecaprenylphosphate <-> UMP + Undecaprenyl diphospho N-acetyl-glucosamine  (cytosol)
   Genes: peg.378

Ubiquinone Biosynthesis
1. rxn03397, EC 2.1.1.-
   S-Adenosyl-L-methionine + 2-Octaprenyl-6-methoxy-1,4-benzoquinone -> S-Adenosyl-homocysteine + H+ + 2-Octaprenyl-3-methyl-6-methoxy-1,4-benzoquinone  (cytosol)
   Genes: peg.1724

Trehalose Uptake and Utilization
1. alpha,alpha-Trehalose-6-phosphate phosphoglucohydrolase (rxn00606), EC 3.2.1.93
   H2O + Trehalose 6-phosphate <-> D-Glucose + D-glucose-6-phosphate  (cytosol)
   Genes: peg.686

Propionyl-CoA to Succinyl-CoA Module
1. (S)-2-Methyl-3-oxopropanoyl-CoA carboxy-lyase (rxn00672), EC 4.1.1.41, 4.1.1.94, 7.2.4.3
   H+ + D-methylmalonyl-CoA -> CO2 + Propionyl-CoA  (cytosol)
   Genes: peg.1254

glycerol degradation I
1. glycerol transport in/out via diffusion reversible (rxn05581)
   Glycerol [cytosol] <-> Glycerol [extracellular]
   Genes: peg.1803

ophiobolin F biosynthesis
1. GGTT (rxn05287), EC 2.5.1.81
   Isopentenyldiphosphate + Geranylgeranyl diphosphate -> PPi + pendp  (cytosol)
   Genes: peg.1551

Chitin and N-acetylglucosamine utilization
1. N-Acetyl-D-glucosamine-6-phosphate amidohydrolase (rxn01484), EC 3.5.1.25
   H2O + N-Acetyl-D-glucosamine 6-phosphate <-> Acetate + D-Glucosamine phosphate  (cytosol)
   Genes: peg.1812

Hexitol degradation
1. ATP:D-fructose-6-phosphate 1-phosphotransferase (rxn00545), EC 2.7.1.11
   ATP + D-fructose-6-phosphate <-> ADP + D-fructose-1,6-bisphosphate  (cytosol)
   Genes: peg.1345

Calvin-Benson cycle
1. Sedoheptulose 1,7-bisphosphate D-glyceraldehyde-3-phosphate-lyase (rxn01334), EC 4.1.2.13
   Sedoheptulose 1,7-bisphosphate <-> Glycerone-phosphate + D-Erythrose4-phosphate  (cytosol)
   Genes: peg.109

Propanediol utilization
1. acetyl-CoA:phosphate acetyltransferase (rxn00670), EC 2.3.1.8
   Phosphate + H+ + Propionyl-CoA <-> CoA + Propionyl phosphate  (cytosol)
   Genes: peg.1210

Menaquinone and Phylloquinone Biosynthesis
1. rxn04674, EC 2.1.1.-
   S-Adenosyl-L-methionine + Demethylphylloquinone -> S-Adenosyl-homocysteine + H+ + Vitamin K1  (cytosol)
   Genes: peg.1724

D-Glutamine and D-glutamate metabolism
1. UDP-N-acetylmuramate:L-alanine ligase (ADP-forming) (rxn02286), EC 6.3.2.8
   ATP + L-Alanine + UDP-MurNAc -> ADP + Phosphate + H+ + UDP-N-acetylmuramoyl-L-alanine  (cytosol)
   Genes: peg.425
2. UDP-N-acetylmuramoyl-L-alanine:D-glutamate ligase(ADP-forming) (rxn02008), EC 6.3.2.9
   ATP + D-Glutamate + UDP-N-acetylmuramoyl-L-alanine -> ADP + Phosphate + H+ + UDP-N-acetylmuramoyl-L-alanyl-D-glutamate  (cytosol)
   Genes: peg.1573

Lipid A-Ara4N pathway ( Polymyxin resistance )
1. UDPglucose:NAD+ oxidoreductase (rxn00211), EC 1.1.1.22
   H2O + 2 NAD + UDP-glucose <-> 2 NADH + 3 H+ + UDPglucuronate  (cytosol)
   Genes: (peg.777) or (peg.903)

tRNA processing
1. Uracil hydro-lyase (adding D-ribose 5-phosphate) (rxn00776), EC 4.2.1.70
   Uracil + ribose-5-phosphate <-> H2O + Pseudouridine 5'-phosphate  (cytosol)
   Genes: (peg.1003 and peg.1457 and peg.442) or (peg.1003 and peg.1513 and peg.442) or (peg.118 and peg.1318)

Benzoate degradation
1. 4-oxalocrotonate tautomerase (rxn02788), EC 5.3.2.-
   2-Hydroxymuconate <-> 4-Oxalocrotonate  (cytosol)
   Genes: peg.1219

Terpenoid backbone biosynthesis
1. trans,trans-Farnesyl-diphosphate:isopentenyl-diphosphate (rxn01486), EC 2.5.1.29
   Isopentenyldiphosphate + Farnesyldiphosphate -> PPi + Geranylgeranyl diphosphate  (cytosol)
   Genes: peg.1551

Nitrogen metabolism
1. Carbonic acid hydro-lyase (rxn00102), EC 4.2.1.1
   H+ + H2CO3 <-> H2O + CO2  (cytosol)
   Genes: peg.288
2. carbamate hydro-lyase (rxn05064), EC 4.2.1.104
   2 H+ + Carbamate <-> CO2 + NH3  (cytosol)
   Genes: none (spontaneous)

Fatty acid biosynthesis
1. hexadecanoyl-ACP:[acyl-carrier-protein] transferase (rxn05458), EC 2.3.1.2
   CoA + hexadecanoyl-acp <-> Palmitoyl-CoA + ACP  (cytosol)
   Genes: peg.1861
2. Acetyl-CoA:carbon-dioxide ligase (ADP-forming) (rxn00533), EC 6.4.1.2
   ATP + Acetyl-CoA + H2CO3 <-> ADP + Phosphate + H+ + Malonyl-CoA  (cytosol)
   Genes: (peg.1253) or (peg.1259)

Glu-tRNA(Gln) transamidation
1. L-Glutamate:tRNA(Glu) ligase (AMP-forming) (rxn06937), EC 6.1.1.24
   ATP + L-Glutamate + H+ + tRNA-Glu -> PPi + AMP + L-Glutamyl-tRNA-Glu  (cytosol)
   Genes: peg.290

Glyoxylate bypass
1. 4-Hydroxy-2-oxoglutarate glyoxylate-lyase (rxn00328), EC 4.1.3.16
   4-Hydroxy-2-oxoglutarate <-> Pyruvate + Glyoxalate  (cytosol)
   Genes: peg.846

(aminomethyl)phosphonate degradation
1. Pyrophosphate phosphohydrolase (rxn00001), EC 3.6.1.1
   H2O + PPi -> 2 Phosphate + 2 H+  (cytosol)
   Genes: peg.451

Chorismate Synthesis
1. Chorismate pyruvatemutase (rxn01256), EC 5.4.99.5
   Chorismate -> Prephenate  (cytosol)
   Genes: peg.1719 and peg.867

tRNA modification Archaea Henri
1. GTP 7,8-8,9-dihydrolase (rxn00299), EC 3.5.4.16
   H2O + GTP -> Formate + H+ + 7,8-Dihydroneopterin 3'-triphosphate  (cytosol)
   Genes: peg.1182

Biotin biosynthesis
1. Biotin:CoA ligase (AMP-forming) (rxn00792), EC 6.2.1.11
   PPi + Biotinyl-5-AMP -> ATP + H+ + BIOT  (cytosol)
   Genes: peg.1486

acetoin degradation
1. Acetoin dehydrogenase (rxn09953), EC 2.3.1.190
   NAD + CoA + ACTN <-> NADH + Acetyl-CoA + H+ + Acetaldehyde  (cytosol)
   Genes: peg.1114 and peg.1115 and peg.1116 and peg.1118

Pentose and glucuronate interconversions
1. L-Arabitol:NADP+ 1-oxidoreductase (rxn01291), EC 1.1.1.21
   NADP + L-Lyxitol <-> NADPH + H+ + L-Arabinose  (cytosol)
   Genes: peg.1811

D-Alanine metabolism
1. D-AlanineD-Alanine ligase (ADP-forming) (rxn00851), EC 6.3.2.4
   ATP + 2 D-Alanine -> ADP + Phosphate + H+ + Ala-Ala  (cytosol)
   Genes: peg.1533

superpathway of histidine, purine, and pyrimidine biosynthesis
1. dihydoorotic acid dehydrogenase (quinone8) (rxn08335), EC 1.3.3.1, 1.3.5.2
   S-Dihydroorotate + Ubiquinone-8 -> Orotate + Ubiquinol-8  (cytosol)
   Genes: peg.1540

superpathway of phospholipid biosynthesis I (bacteria)
1. stearoyl-glycerol-3-phosphate O-acyltransferase (rxn10204), EC 2.3.1.15
   Glycerol-3-phosphate + strcoa -> CoA + 1-octadecanoyl-sn-glycerol 3-phosphate  (cytosol)
   Genes: peg.1074 and peg.19

D-Galacturonate Utilization
1. ATP:2-dehydro-3-deoxy-D-gluconate 6-phosphotransferase (rxn01123), EC 2.7.1.178, 2.7.1.45
   ATP + 2-keto-3-deoxygluconate <-> ADP + 2-Keto-3-deoxy-6-phosphogluconate  (cytosol)
   Genes: peg.845

Valine, leucine and isoleucine biosynthesis
1. 2-Oxo-4-methyl-3-carboxypentanoate decarboxylation (rxn01208)
   H+ + 2-isopropyl-3-oxosuccinate -> CO2 + 4MOP  (cytosol)
   Genes: none (spontaneous)
2. L-Valine:pyruvate aminotransferase (rxn00904), EC 2.6.1.66
   Pyruvate + L-Valine <-> L-Alanine + 3-Methyl-2-oxobutanoate  (cytosol)
   Genes: GAPFILLING

Arginine and proline metabolism
1. L-Ornithine:2-oxo-acid aminotransferase (rxn00467), EC 2.6.1.13
   2-Oxoglutarate + Ornithine <-> L-Glutamate + L-Glutamate5-semialdehyde  (cytosol)
   Genes: GAPFILLING
2. L-glutamate 5-semialdehyde dehydratase (spontaneous) (rxn02374)
   L-Glutamate5-semialdehyde -> H2O + H+ + 1-Pyrroline-5-carboxylate  (cytosol)
   Genes: none (spontaneous)

Vitamin B6 metabolism
1. rxn05116
   H+ + 2-Amino-3-oxo-4-phosphonooxybutyrate -> CO2 + 3-Amino-2-oxopropyl phosphate  (cytosol)
   Genes: none (spontaneous)
2. rxn05144
   L-Glutamine + Glyceraldehyde3-phosphate + D-Ribulose5-phosphate -> 3 H2O + Phosphate + Pyridoxal phosphate + L-Glutamate + 2 H+  (cytosol)
   Genes: GAPFILLING

aminopropanol phosphate biosynthesis II
1. L-2-amino-3-oxobutanoate decarboxylation (spontaneous) (rxn02666)
   H+ + L-2-Amino-acetoacetate -> CO2 + Aminoacetone  (cytosol)
   Genes: none (spontaneous)

Tropane, piperidine and pyridine alkaloid biosynthesis
1. 2-Aminoadipate 6-semialdehyde (rxn01664), EC 1.4.1.18
   2-Aminoadipate 6-semialdehyde -> H2O + H+ + delta1-Piperideine-6-L-carboxylate  (cytosol)
   Genes: none (spontaneous)

Lysine degradation
1. 6-Amino-2-oxohexanoate cyclation (rxn02916)
   2-Oxo-6-aminocaproate -> H2O + H+ + delta1-Piperideine-2-carboxylate  (cytosol)
   Genes: none (spontaneous)

poly(ribitol phosphate) wall teichoic acid biosynthesis I (B. subtilis)
1. UDP-N-acetyl-D-mannosamine:N-acetyl-beta-D- (rxn03852), EC 2.4.1.187
   UDP-N-acetyl-D-mannosamine + Undecaprenyl diphospho N-acetyl-glucosamine <-> UDP + N-Acetyl-beta-D-mannosaminyl-1,4-N-acetyl-D- glucosaminyldiphosphoundecaprenol  (cytosol)
   Genes: INITIALGAPFILLING

superpathway of chorismate metabolism
1. 1,4-dihydroxy-2-naphthoate octaprenyltransferase (rxn08333), EC 2.5.1.74
   H+ + 1-4-Dihydroxy-2-naphthoate + Farnesylfarnesylgeraniol -> CO2 + PPi + 2-Demethylmenaquinol 8  (cytosol)
   Genes: INITIALGAPFILLING

Glyoxylate and dicarboxylate metabolism
1. glycolaldehyde:NAD+ oxidoreductase (rxn00979), EC 1.2.1.21
   H2O + NAD + Glycolaldehyde <-> NADH + 2 H+ + Glycolate  (cytosol)
   Genes: GAPFILLING
2. Glycolate:NADP+ oxidoreductase (rxn00324), EC 1.1.1.79
   NADP + Glycolate <-> NADPH + Glyoxalate + H+  (cytosol)
   Genes: GAPFILLING

beta-Alanine metabolism
1. L-Aspartate 1-carboxy-lyase (rxn00346), EC 4.1.1.15
   L-Aspartate + H+ -> CO2 + beta-Alanine  (cytosol)
   Genes: GAPFILLING
2. (R)-Pantoate:beta-alanine ligase (AMP-forming) (rxn01791), EC 6.3.2.1
   ATP + beta-Alanine + Pantoate -> PPi + AMP + PAN  (cytosol)
   Genes: GAPFILLING

Glycerophospholipid metabolism
1. CTP:sn-glycerol-3-phosphate cytidylyltransferase (rxn00621), EC 2.7.7.39
   CTP + Glycerol-3-phosphate <-> PPi + CDPglycerol  (cytosol)
   Genes: GAPFILLING

One carbon pool by folate
1. 5-methyltetrahydrofolate:NADP+ oxidoreductase (rxn00910), EC 1.5.1.20
   NADP + 5-Methyltetrahydrofolate <-> NADPH + H+ + 5-10-Methylenetetrahydrofolate  (cytosol)
   Genes: GAPFILLING

Pantothenate and CoA biosynthesis
1. 5,10-Methylenetetrahydrofolate:3-methyl-2-oxobutanoate (rxn00912), EC 2.1.2.11
   H2O + 3-Methyl-2-oxobutanoate + 5-10-Methylenetetrahydrofolate <-> Tetrahydrofolate + 2-Dehydropantoate  (cytosol)
   Genes: GAPFILLING
2. [Acyl-carrier-protein] 4'-pantetheine-phosphohydrolase (rxn06022), EC 3.1.4.14
   H2O + ACP <-> Phosphopantetheine + apo-ACP  (cytosol)
   Genes: GAPFILLING

Folate biosynthesis
1. 2-Amino-4-hydroxy-6-(erythro-1,2,3-trihydroxypropyl) (rxn03167), EC 3.1.3.1
   3 H2O + 7,8-Dihydroneopterin 3'-triphosphate -> 3 Phosphate + 3 H+ + Dihydroneopterin  (cytosol)
   Genes: GAPFILLING

glycerol degradation V
1. Phosphoenolpyruvate:glycerone phosphotransferase (rxn00745), EC 2.7.1.121
   Phosphoenolpyruvate + Glycerone <-> Pyruvate + Glycerone-phosphate  (cytosol)
   Genes: peg.1498 and peg.1497